AGORA2 Streptococcus pneumoniae GA44194: Cholesterol metabolism
Organism: Streptococcus pneumoniae GA44194
3 reactions and 2 genes.

- Dimethylallyl diphosphate + Isopentenyl diphosphate => Geranyl diphosphate + Diphosphate in the cytosol. Dimethylallyltranstransferase (EC 2.5.1.1), encoded by unknown gene and SPAR80_RS08795 and unknown genes. Rhea 22411; KEGG R01658; MetaNetX MNXR97512.
- Geranyl diphosphate + Isopentenyl diphosphate => Farnesyl diphosphate + Diphosphate in the cytosol. Geranyltranstransferase (EC 2.5.1.10), encoded by unknown genes and SPAR80_RS08795. Rhea 19364; KEGG R02003; MetaNetX MNXR99634.
- Farnesyl diphosphate + Isopentenyl diphosphate => Diphosphate + trans,trans,cis-Geranylgeranyl diphosphate in the cytosol. Farnesyltranstransferase (Trans, Trans, Cis-Geranylgeranyl Diphosphate-Generating) (EC 2.5.1.-), encoded by SPAR80_RS04655. MetaNetX MNXR99666.

Genes: SPAR80_RS08795, SPAR80_RS04655